AGORA2 Escherichia coli FRIK523: Transport, periplasmatic (part 2 of 5)
Organism: Escherichia coli FRIK523
1138 reactions.

212. N-(4-Hydroxyphenyl)Propanamide Glucuronide (AM5 Glucuronide) diffusion extracellular to periplasm
   N-(4-Hydroxyphenyl)Propanamide Glucuronide (AM5 Glucuronide) [extracellular space] <-> N-(4-Hydroxyphenyl)Propanamide Glucuronide (AM5 Glucuronide) [periplasm]

213. Glucuronate transport in via proton symport N-(4-Hydroxyphenyl)Propanamide Glucuronide (AM5 Glucuronide), periplasmatic
   N-(4-Hydroxyphenyl)Propanamide Glucuronide (AM5 Glucuronide) [periplasm] + H+ [periplasm] -> N-(4-Hydroxyphenyl)Propanamide Glucuronide (AM5 Glucuronide) [cytosol] + H+ [cytosol]

214. beta-glucuronidase reaction product export N-(4-Hydroxyphenyl)Propanamide (AM5), periplasmatic
   N-(4-Hydroxyphenyl)Propanamide (AM5) [cytosol] -> N-(4-Hydroxyphenyl)Propanamide (AM5) [periplasm]

215. N-(4-Hydroxyphenyl)Propanamide (AM5) diffusion extracellular to periplasm
   N-(4-Hydroxyphenyl)Propanamide (AM5) [extracellular space] <-> N-(4-Hydroxyphenyl)Propanamide (AM5) [periplasm]

216. Desmethylnoralfentanil Glucuronide (AM6 Glucuronide) diffusion extracellular to periplasm
   Desmethylnoralfentanil Glucuronide (AM6 Glucuronide) [extracellular space] <-> Desmethylnoralfentanil Glucuronide (AM6 Glucuronide) [periplasm]

217. Glucuronate transport in via proton symport Desmethylnoralfentanil Glucuronide (AM6 Glucuronide), periplasmatic
   Desmethylnoralfentanil Glucuronide (AM6 Glucuronide) [periplasm] + H+ [periplasm] -> Desmethylnoralfentanil Glucuronide (AM6 Glucuronide) [cytosol] + H+ [cytosol]

218. beta-glucuronidase reaction product export Desmethylnoralfentanil (AM6), periplasmatic
   Desmethylnoralfentanil (AM6) [cytosol] -> Desmethylnoralfentanil (AM6) [periplasm]

219. Desmethylnoralfentanil (AM6) diffusion extracellular to periplasm
   Desmethylnoralfentanil (AM6) [extracellular space] <-> Desmethylnoralfentanil (AM6) [periplasm]

220. Carboxylamiodarone Glucuronide (M19) diffusion extracellular to periplasm
   Carboxylamiodarone Glucuronide (M19) [extracellular space] <-> Carboxylamiodarone Glucuronide (M19) [periplasm]

221. Glucuronate transport in via proton symport Carboxylamiodarone Glucuronide (M19), periplasmatic
   Carboxylamiodarone Glucuronide (M19) [periplasm] + H+ [periplasm] -> Carboxylamiodarone Glucuronide (M19) [cytosol] + H+ [cytosol]

222. beta-glucuronidase reaction product export Carboxylamiodarone (M12), periplasmatic
   Carboxylamiodarone (M12) [cytosol] -> Carboxylamiodarone (M12) [periplasm]

223. Carboxylamiodarone (M12) diffusion extracellular to periplasm
   Carboxylamiodarone (M12) [extracellular space] <-> Carboxylamiodarone (M12) [periplasm]

224. Amiodarone Glucuronide (M16) diffusion extracellular to periplasm
   Amiodarone Glucuronide (M16) [extracellular space] <-> Amiodarone Glucuronide (M16) [periplasm]

225. Glucuronate transport in via proton symport Amiodarone Glucuronide (M16), periplasmatic
   Amiodarone Glucuronide (M16) [periplasm] + H+ [periplasm] -> Amiodarone Glucuronide (M16) [cytosol] + H+ [cytosol]

226. beta-glucuronidase reaction product export Amiodarone, periplasmatic
   Amiodarone [cytosol] -> Amiodarone [periplasm]

227. Amiodarone diffusion extracellular to periplasm
   Amiodarone [extracellular space] <-> Amiodarone [periplasm]

228. Amantadine M6 Glucuronide diffusion extracellular to periplasm
   Amantadine M6 Glucuronide [extracellular space] <-> Amantadine M6 Glucuronide [periplasm]

229. Glucuronate transport in via proton symport Amantadine M6 Glucuronide, periplasmatic
   Amantadine M6 Glucuronide [periplasm] + H+ [periplasm] -> Amantadine M6 Glucuronide [cytosol] + H+ [cytosol]

230. beta-glucuronidase reaction product export Oxidation Product Of M3 M6, periplasmatic
   Oxidation Product Of M3 M6 [cytosol] -> Oxidation Product Of M3 M6 [periplasm]

231. Oxidation Product Of M3 M6 diffusion extracellular to periplasm
   Oxidation Product Of M3 M6 [extracellular space] <-> Oxidation Product Of M3 M6 [periplasm]

232. 4-Aminobenzoylglycine Glucuronide diffusion extracellular to periplasm
   4-Aminobenzoylglycine Glucuronide [extracellular space] <-> 4-Aminobenzoylglycine Glucuronide [periplasm]

233. Glucuronate transport in via proton symport 4-Aminobenzoylglycine Glucuronide, periplasmatic
   4-Aminobenzoylglycine Glucuronide [periplasm] + H+ [periplasm] -> 4-Aminobenzoylglycine Glucuronide [cytosol] + H+ [cytosol]

234. beta-glucuronidase reaction product export 4-Aminobenzoylglycine, periplasmatic
   4-Aminobenzoylglycine [cytosol] -> 4-Aminobenzoylglycine [periplasm]

235. 4-Aminobenzoylglycine diffusion extracellular to periplasm
   4-Aminobenzoylglycine [extracellular space] <-> 4-Aminobenzoylglycine [periplasm]

236. 7-Amino Nitrozepam diffusion extracellular to periplasm
   7-Amino Nitrozepam [extracellular space] <-> 7-Amino Nitrozepam [periplasm]

237. L-arabinose diffusion extracellular to periplasm
   L-arabinose [extracellular space] <-> L-arabinose [periplasm]

238. L-arabinose transport via ABC system, periplasmatic, EC 3.6.3.17
   L-arabinose [periplasm] + ATP [cytosol] + H2O [cytosol] -> ADP [cytosol] + L-arabinose [cytosol] + H+ [cytosol] + phosphate [cytosol]

239. L-arabinose transport via proton symport, periplasmatic
   L-arabinose [periplasm] + H+ [periplasm] <-> L-arabinose [cytosol] + H+ [cytosol]

240. Arbutin diffusion extracellular to periplasm
   Arbutin [extracellular space] <-> Arbutin [periplasm]

241. arbutin transport via PEP:Pyr PTS, periplasmatic
   Arbutin [periplasm] + Phosphoenolpyruvate [cytosol] -> Arbutin 6-phosphate [cytosol] + Pyruvate [cytosol]

242. L-arginine diffusion extracellular to periplasm
   L-arginine [extracellular space] <-> L-arginine [periplasm]

243. Y+Lat2 Utilized Transport, periplasmatic
   L-arginine [periplasm] + Ornithine [cytosol] <-> L-arginine [cytosol] + Ornithine [periplasm]

244. ornithine transport via ABC system, periplasmatic, EC 3.6.3.21
   ATP [cytosol] + H2O [cytosol] + Ornithine [periplasm] -> ADP [cytosol] + H+ [cytosol] + Ornithine [cytosol] + phosphate [cytosol]

245. putrescine/ornithine antiporter, periplasmatic
   Ornithine [cytosol] + Putrescine [periplasm] <-> Ornithine [periplasm] + Putrescine [cytosol]

246. Ornithine diffusion extracellular to periplasm
   Ornithine [extracellular space] <-> Ornithine [periplasm]

247. putrescine excretion (cytosol to extracellular), periplasmatic
   Putrescine [cytosol] -> Putrescine [periplasm]

248. Putrescine-ABC transport, periplasmatic, EC 3.6.3.31
   ATP [cytosol] + H2O [cytosol] + Putrescine [periplasm] -> ADP [cytosol] + H+ [cytosol] + phosphate [cytosol] + Putrescine [cytosol]

249. putrescine transport in via proton symport, periplasmatic
   H+ [periplasm] + Putrescine [periplasm] -> H+ [cytosol] + Putrescine [cytosol]

250. Putrescine diffusion extracellular to periplasm
   Putrescine [extracellular space] <-> Putrescine [periplasm]

251. L-asparagine diffusion extracellular to periplasm
   L-asparagine [extracellular space] <-> L-asparagine [periplasm]

252. L-asparagine reversible transport via proton symport, periplasmatic
   L-asparagine [periplasm] + H+ [periplasm] <-> L-asparagine [cytosol] + H+ [cytosol]

253. arsenite diffusion extracellular to periplasm
   arsenite [extracellular space] <-> arsenite [periplasm]

254. arsenite transport via diffusion, periplasmatic
   arsenite [periplasm] <-> arsenite [cytosol]

255. arsenate diffusion extracellular to periplasm
   arsenate [extracellular space] <-> arsenate [periplasm]

256. Arsenate transport via permease, periplasmatic
   arsenate [periplasm] <-> arsenate [cytosol]

257. L-aspartate diffusion extracellular to periplasm
   L-aspartate [extracellular space] <-> L-aspartate [periplasm]

258. L-aspartate transport via ABC system, periplasmatic, EC 3.6.3.21
   L-aspartate [periplasm] + ATP [cytosol] + H2O [cytosol] -> ADP [cytosol] + L-aspartate [cytosol] + H+ [cytosol] + phosphate [cytosol]

259. Aspartate transport via proton symport (2 H) irreversible, periplasmatic
   L-aspartate [periplasm] + 2 H+ [periplasm] -> L-aspartate [cytosol] + 2 H+ [cytosol]

260. L-asparate transport via proton symport (3 H), periplasmatic
   L-aspartate [periplasm] + 3 H+ [periplasm] -> L-aspartate [cytosol] + 3 H+ [cytosol]

261. beta-glucuronidase reaction product export atorvastatin-acid, periplasmatic
   atorvastatin-acid [cytosol] -> atorvastatin-acid [periplasm]

262. atorvastatin-acid diffusion extracellular to periplasm
   atorvastatin-acid [extracellular space] <-> atorvastatin-acid [periplasm]

263. atorvastatin-acyl-glucuronide / G2 diffusion extracellular to periplasm
   atorvastatin-acyl-glucuronide / G2 [extracellular space] <-> atorvastatin-acyl-glucuronide / G2 [periplasm]

264. Glucuronate transport in via proton symport atorvastatin-acyl-glucuronide / G2, periplasmatic
   atorvastatin-acyl-glucuronide / G2 [periplasm] + H+ [periplasm] -> atorvastatin-acyl-glucuronide / G2 [cytosol] + H+ [cytosol]

265. atorvastatin-ether-glucuronide -G1 diffusion extracellular to periplasm
   atorvastatin-ether-glucuronide -G1 [extracellular space] <-> atorvastatin-ether-glucuronide -G1 [periplasm]

266. Glucuronate transport in via proton symport atorvastatin-ether-glucuronide -G1, periplasmatic
   atorvastatin-ether-glucuronide -G1 [periplasm] + H+ [periplasm] -> atorvastatin-ether-glucuronide -G1 [cytosol] + H+ [cytosol]

267. atorvastatin-lactone-ether-glucuronide / G3 diffusion extracellular to periplasm
   atorvastatin-lactone-ether-glucuronide / G3 [extracellular space] <-> atorvastatin-lactone-ether-glucuronide / G3 [periplasm]

268. Glucuronate transport in via proton symport atorvastatin-lactone-ether-glucuronide / G3, periplasmatic
   atorvastatin-lactone-ether-glucuronide / G3 [periplasm] + H+ [periplasm] -> atorvastatin-lactone-ether-glucuronide / G3 [cytosol] + H+ [cytosol]

269. beta-glucuronidase reaction product export atorvastatin-lactone, periplasmatic
   atorvastatin-lactone [cytosol] -> atorvastatin-lactone [periplasm]

270. atorvastatin-lactone diffusion extracellular to periplasm
   atorvastatin-lactone [extracellular space] <-> atorvastatin-lactone [periplasm]

271. Bis-(P-Hydroxy-Phenyl)-Pyridyl-2-Methane Glucuronide diffusion extracellular to periplasm
   Bis-(P-Hydroxy-Phenyl)-Pyridyl-2-Methane Glucuronide [extracellular space] <-> Bis-(P-Hydroxy-Phenyl)-Pyridyl-2-Methane Glucuronide [periplasm]

272. Glucuronate transport in via proton symport Bis-(P-Hydroxy-Phenyl)-Pyridyl-2-Methane Glucuronide, periplasmatic
   Bis-(P-Hydroxy-Phenyl)-Pyridyl-2-Methane Glucuronide [periplasm] + H+ [periplasm] -> Bis-(P-Hydroxy-Phenyl)-Pyridyl-2-Methane Glucuronide [cytosol] + H+ [cytosol]

273. beta-glucuronidase reaction product export (Bis-(P-Hydroxyphenyl)-Pyridyl-2-Methane, periplasmatic
   (Bis-(P-Hydroxyphenyl)-Pyridyl-2-Methane [cytosol] -> (Bis-(P-Hydroxyphenyl)-Pyridyl-2-Methane [periplasm]

274. (Bis-(P-Hydroxyphenyl)-Pyridyl-2-Methane diffusion extracellular to periplasm
   (Bis-(P-Hydroxyphenyl)-Pyridyl-2-Methane [extracellular space] <-> (Bis-(P-Hydroxyphenyl)-Pyridyl-2-Methane [periplasm]

275. beta-glucuronidase reaction product export BILR 355, periplasmatic
   BILR 355 [cytosol] -> BILR 355 [periplasm]

276. BILR 355 diffusion extracellular to periplasm
   BILR 355 [extracellular space] <-> BILR 355 [periplasm]

277. BILR M10 diffusion extracellular to periplasm
   BILR M10 [extracellular space] <-> BILR M10 [periplasm]

278. Glucuronate transport in via proton symport BILR M10, periplasmatic
   BILR M10 [periplasm] + H+ [periplasm] -> BILR M10 [cytosol] + H+ [cytosol]

279. BILR M12 diffusion extracellular to periplasm
   BILR M12 [extracellular space] <-> BILR M12 [periplasm]

280. Glucuronate transport in via proton symport BILR M12, periplasmatic
   BILR M12 [periplasm] + H+ [periplasm] -> BILR M12 [cytosol] + H+ [cytosol]

281. beta-glucuronidase reaction product export BILR M14, periplasmatic
   BILR M14 [cytosol] -> BILR M14 [periplasm]

282. BILR M14 diffusion extracellular to periplasm
   BILR M14 [extracellular space] <-> BILR M14 [periplasm]

283. BILR M15 diffusion extracellular to periplasm
   BILR M15 [extracellular space] <-> BILR M15 [periplasm]

284. Glucuronate transport in via proton symport BILR M15, periplasmatic
   BILR M15 [periplasm] + H+ [periplasm] -> BILR M15 [cytosol] + H+ [cytosol]

285. BILR M16 diffusion extracellular to periplasm
   BILR M16 [extracellular space] <-> BILR M16 [periplasm]

286. Glucuronate transport in via proton symport BILR M16, periplasmatic
   BILR M16 [periplasm] + H+ [periplasm] -> BILR M16 [cytosol] + H+ [cytosol]

287. beta-glucuronidase reaction product export BILR M7, periplasmatic
   BILR M7 [cytosol] -> BILR M7 [periplasm]

288. BILR M7 diffusion extracellular to periplasm
   BILR M7 [extracellular space] <-> BILR M7 [periplasm]

289. Bosentan Glucuronide diffusion extracellular to periplasm
   Bosentan Glucuronide [extracellular space] <-> Bosentan Glucuronide [periplasm]

290. Glucuronate transport in via proton symport Bosentan Glucuronide, periplasmatic
   Bosentan Glucuronide [periplasm] + H+ [periplasm] -> Bosentan Glucuronide [cytosol] + H+ [cytosol]

291. beta-glucuronidase reaction product export Bosentan, periplasmatic
   Bosentan [cytosol] -> Bosentan [periplasm]

292. Bosentan diffusion extracellular to periplasm
   Bosentan [extracellular space] <-> Bosentan [periplasm]

293. Biotin diffusion extracellular to periplasm
   Biotin [extracellular space] <-> Biotin [periplasm]

294. Biotin uptake via permease (reversible), periplasmatic
   Biotin [periplasm] <-> Biotin [cytosol]

295. butanesulfonate diffusion extracellular to periplasm
   butanesulfonate [extracellular space] <-> butanesulfonate [periplasm]

296. butanesulfonate transport via ABC system, periplasmatic
   ATP [cytosol] + butanesulfonate [periplasm] + H2O [cytosol] -> ADP [cytosol] + butanesulfonate [cytosol] + H+ [cytosol] + phosphate [cytosol]

297. Benzamide transport via proton symport, periplasm
   Benzamide [periplasm] + H+ [periplasm] <-> Benzamide [cytosol] + H+ [cytosol]

298. Benzoic Acid Glucuronide diffusion extracellular to periplasm
   Benzoic Acid Glucuronide [extracellular space] <-> Benzoic Acid Glucuronide [periplasm]

299. Glucuronate transport in via proton symport Benzoic Acid Glucuronide, periplasmatic
   Benzoic Acid Glucuronide [periplasm] + H+ [periplasm] -> Benzoic Acid Glucuronide [cytosol] + H+ [cytosol]

300. beta-glucuronidase reaction product export Benzoate, periplasmatic
   benzoate [cytosol] -> benzoate [periplasm]

301. benzoate diffusion extracellular to periplasm
   benzoate [extracellular space] <-> benzoate [periplasm]

302. chenodeoxycholate diffusion extracellular to periplasm
   chenodeoxycholate [extracellular space] <-> chenodeoxycholate [periplasm]

303. Bile acid transport, chenodeoxycholate, periplasmatic
   chenodeoxycholate [periplasm] + H+ [periplasm] <-> chenodeoxycholate [cytosol] + H+ [cytosol]

304. calcium(2+) diffusion extracellular to periplasm, EC 3.6.3.8
   calcium(2+) [extracellular space] <-> calcium(2+) [periplasm]

305. Calcium transport via proton antiport, irreversible, periplasmatic
   calcium(2+) [periplasm] + H+ [cytosol] -> calcium(2+) [cytosol] + H+ [periplasm]

306. S-carboxy ibuprofen glucuronide diffusion extracellular to periplasm
   S-carboxy ibuprofen glucuronide [extracellular space] <-> S-carboxy ibuprofen glucuronide [periplasm]

307. Glucuronate transport in via proton symport (in),S-carboxy ibuprofen glucuronide, periplasmatic
   S-carboxy ibuprofen glucuronide [periplasm] + H+ [periplasm] -> S-carboxy ibuprofen glucuronide [cytosol] + H+ [cytosol]

308. beta-glucuronidase reaction product export,S-carboxy ibuprofen, periplasmatic
   S-carboxy ibuprofen [cytosol] -> S-carboxy ibuprofen [periplasm]

309. S-carboxy ibuprofen diffusion extracellular to periplasm
   S-carboxy ibuprofen [extracellular space] <-> S-carboxy ibuprofen [periplasm]

310. Cob(I)alamin diffusion extracellular to periplasm
   Cob(I)alamin [extracellular space] <-> Cob(I)alamin [periplasm]

311. Cob(1)alamin transport via ABC system, periplasmatic, EC 3.6.3.33
   ATP [cytosol] + Cob(I)alamin [periplasm] + H2O [cytosol] -> ADP [cytosol] + Cob(I)alamin [cytosol] + H+ [cytosol] + phosphate [cytosol]

312. Cobalamin secretion, periplasmatic
   Cob(I)alamin [cytosol] -> Cob(I)alamin [periplasm]

313. Cob(II)alamin diffusion extracellular to periplasm
   Cob(II)alamin [extracellular space] <-> Cob(II)alamin [periplasm]

314. Cob(II)alamin transport via ABC system, periplasmatic
   ATP [cytosol] + Cob(II)alamin [periplasm] + H2O [cytosol] -> ADP [cytosol] + Cob(II)alamin [cytosol] + H+ [cytosol] + phosphate [cytosol]

315. Carbamazepine Glucuronide diffusion extracellular to periplasm
   Carbamazepine Glucuronide [extracellular space] <-> Carbamazepine Glucuronide [periplasm]

316. Glucuronate transport in via proton symport Carbamazepine Glucuronide, periplasmatic
   Carbamazepine Glucuronide [periplasm] + H+ [periplasm] -> Carbamazepine Glucuronide [cytosol] + H+ [cytosol]

317. beta-glucuronidase reaction product export Carbamazepine, periplasmatic
   Carbamazepine [cytosol] -> Carbamazepine [periplasm]

318. Carbamazepine diffusion extracellular to periplasm
   Carbamazepine [extracellular space] <-> Carbamazepine [periplasm]

319. cadmium transport out via ABC system, periplasmatic
   ATP [cytosol] + Cadmium [cytosol] + H2O [cytosol] -> ADP [cytosol] + Cadmium [periplasm] + H+ [cytosol] + phosphate [cytosol]

320. Cadmium diffusion extracellular to periplasm
   Cadmium [extracellular space] <-> Cadmium [periplasm]

321. CD6168 Glucuronide diffusion extracellular to periplasm
   CD6168 Glucuronide [extracellular space] <-> CD6168 Glucuronide [periplasm]

322. Glucuronate transport in via proton symport CD6168 Glucuronide, periplasmatic
   CD6168 Glucuronide [periplasm] + H+ [periplasm] -> CD6168 Glucuronide [cytosol] + H+ [cytosol]

323. beta-glucuronidase reaction product export CD6168, periplasmatic
   CD6168 [cytosol] -> CD6168 [periplasm]

324. CD6168 diffusion extracellular to periplasm
   CD6168 [extracellular space] <-> CD6168 [periplasm]

325. L-cysteinylglycine diffusion extracellular to periplasm
   L-cysteinylglycine [extracellular space] <-> L-cysteinylglycine [periplasm]

326. L-cysteinylglycine transport via ABC system, periplasmatic
   ATP [cytosol] + L-cysteinylglycine [periplasm] + H2O [cytosol] -> ADP [cytosol] + L-cysteinylglycine [cytosol] + H+ [cytosol] + phosphate [cytosol]

327. Chloramphenicol 3-Glucuronide diffusion extracellular to periplasm
   Chloramphenicol 3-Glucuronide [extracellular space] <-> Chloramphenicol 3-Glucuronide [periplasm]

328. Glucuronate transport in via proton symport Chloramphenicol 3-Glucuronide, periplasmatic
   Chloramphenicol 3-Glucuronide [periplasm] + H+ [periplasm] -> Chloramphenicol 3-Glucuronide [cytosol] + H+ [cytosol]

329. beta-glucuronidase reaction product export Chloramphenicol, periplasmatic
   Chloramphenicol [cytosol] -> Chloramphenicol [periplasm]

330. Chloramphenicol diffusion extracellular to periplasm
   Chloramphenicol [extracellular space] <-> Chloramphenicol [periplasm]

331. Cholate diffusion extracellular to periplasm
   Cholate [extracellular space] <-> Cholate [periplasm]

332. Bile acid transport, cholate, periplasmatic
   Cholate [periplasm] + H+ [periplasm] <-> Cholate [cytosol] + H+ [cytosol]

333. Choline diffusion extracellular to periplasm
   Choline [extracellular space] <-> Choline [periplasm]

334. choline transport via proton symport, reversible, periplasmatic
   Choline [periplasm] + H+ [periplasm] <-> Choline [cytosol] + H+ [cytosol]

335. Citrate diffusion extracellular to periplasm
   Citrate [extracellular space] <-> Citrate [periplasm]

336. Citrate transport via succinate antiport, periplasmatic
   Citrate [periplasm] + Succinate [cytosol] <-> Citrate [cytosol] + Succinate [periplasm]

337. succinate transport via proton symport (2 H), periplasmatic
   2 H+ [periplasm] + Succinate [periplasm] -> 2 H+ [cytosol] + Succinate [cytosol]

338. Succinate transport via diffusion, periplasmatic
   Succinate [cytosol] <-> Succinate [periplasm]

339. Succintate transport via proton symport (3 H), periplasmatic
   3 H+ [periplasm] + Succinate [periplasm] -> 3 H+ [cytosol] + Succinate [cytosol]

340. Succinate diffusion extracellular to periplasm
   Succinate [extracellular space] <-> Succinate [periplasm]

341. Carboxycelecoxib Glucuronide diffusion extracellular to periplasm
   Carboxycelecoxib Glucuronide [extracellular space] <-> Carboxycelecoxib Glucuronide [periplasm]

342. Glucuronate transport in via proton symport Carboxycelecoxib Glucuronide, periplasmatic
   Carboxycelecoxib Glucuronide [periplasm] + H+ [periplasm] -> Carboxycelecoxib Glucuronide [cytosol] + H+ [cytosol]

343. beta-glucuronidase reaction product export Carboxycelecoxib, periplasmatic
   Carboxycelecoxib [cytosol] -> Carboxycelecoxib [periplasm]

344. Carboxycelecoxib diffusion extracellular to periplasm
   Carboxycelecoxib [extracellular space] <-> Carboxycelecoxib [periplasm]

345. Celecoxib Glucuronide diffusion extracellular to periplasm
   Celecoxib Glucuronide [extracellular space] <-> Celecoxib Glucuronide [periplasm]

346. Glucuronate transport in via proton symport Celecoxib Glucuronide, periplasmatic
   Celecoxib Glucuronide [periplasm] + H+ [periplasm] -> Celecoxib Glucuronide [cytosol] + H+ [cytosol]

347. beta-glucuronidase reaction product export Celecoxib, periplasmatic
   Celecoxib [cytosol] -> Celecoxib [periplasm]

348. Celecoxib diffusion extracellular to periplasm
   Celecoxib [extracellular space] <-> Celecoxib [periplasm]

349. beta-glucuronidase reaction product export Clopidogrel Carboxylic Acid, periplasmatic
   Clopidogrel Carboxylic Acid [cytosol] -> Clopidogrel Carboxylic Acid [periplasm]

350. Clopidogrel Carboxylic Acid diffusion extracellular to periplasm
   Clopidogrel Carboxylic Acid [extracellular space] <-> Clopidogrel Carboxylic Acid [periplasm]

351. Clopidogrel Acyl-Beta-D-Glucuronide diffusion extracellular to periplasm
   Clopidogrel Acyl-Beta-D-Glucuronide [extracellular space] <-> Clopidogrel Acyl-Beta-D-Glucuronide [periplasm]

352. Glucuronate transport in via proton symport Clopidogrel Acyl-Beta-D-Glucuronide, periplasmatic
   Clopidogrel Acyl-Beta-D-Glucuronide [periplasm] + H+ [periplasm] -> Clopidogrel Acyl-Beta-D-Glucuronide [cytosol] + H+ [cytosol]

353. Chloride diffusion extracellular to periplasm
   Chloride [extracellular space] <-> Chloride [periplasm]

354. Major Facilitator(MFS) TCDB:2.A.1.14.6, periplasmatic
   Chloride [periplasm] <-> Chloride [cytosol]

355. carbon dioxide diffusion extracellular to periplasm
   CO2 [extracellular space] <-> CO2 [periplasm]

356. CO2 Transporter via Diffusion, periplasmatic
   CO2 [periplasm] <-> CO2 [cytosol]

357. Co2+ diffusion extracellular to periplasm
   Co2+ [extracellular space] <-> Co2+ [periplasm]

358. cobalt transport in/out via permease (no H+), periplasmatic
   Co2+ [cytosol] <-> Co2+ [periplasm]

359. L-Carnitine diffusion extracellular to periplasm
   L-Carnitine [extracellular space] <-> L-Carnitine [periplasm]

360. Carnitine/butyrobetaine antiporter, periplasmatic
   L-Carnitine [periplasm] + gamma-butyrobetaine [cytosol] <-> L-Carnitine [cytosol] + gamma-butyrobetaine [periplasm]

361. gamma-butyrobetaine diffusion extracellular to periplasm
   gamma-butyrobetaine [extracellular space] <-> gamma-butyrobetaine [periplasm]

362. beta-glucuronidase reaction product export cerivastatin-M1, periplasmatic
   cerivastatin-M1 [cytosol] -> cerivastatin-M1 [periplasm]

363. cerivastatin-M1 diffusion extracellular to periplasm
   cerivastatin-M1 [extracellular space] <-> cerivastatin-M1 [periplasm]

364. beta-glucuronidase reaction product export cerivastatin-M23, periplasmatic
   cerivastatin-M23 [cytosol] -> cerivastatin-M23 [periplasm]

365. cerivastatin-M23 diffusion extracellular to periplasm
   cerivastatin-M23 [extracellular space] <-> cerivastatin-M23 [periplasm]

366. cytosine diffusion extracellular to periplasm
   cytosine [extracellular space] <-> cytosine [periplasm]

367. cytosine transport in via proton symport, periplasmatic
   cytosine [periplasm] + H+ [periplasm] -> cytosine [cytosol] + H+ [cytosol]

368. crotonobetaine diffusion extracellular to periplasm
   crotonobetaine [extracellular space] <-> crotonobetaine [periplasm]

369. Crotonobetaine transport, periplasmatic
   crotonobetaine [cytosol] -> crotonobetaine [periplasm]

370. Cu2+ diffusion extracellular to periplasm
   Cu2+ [extracellular space] <-> Cu2+ [periplasm]

371. Copper transport via ABC system, periplasmatic
   ATP [cytosol] + Cu2+ [periplasm] + H2O [cytosol] -> ADP [cytosol] + Cu2+ [cytosol] + H+ [cytosol] + phosphate [cytosol]

372. Copper export via ATPase, periplasmatic
   ATP [cytosol] + Cu2+ [cytosol] + H2O [cytosol] -> ADP [cytosol] + Cu2+ [periplasm] + H+ [cytosol] + phosphate [cytosol]

373. cerivastatin-M1-glucuronide diffusion extracellular to periplasm
   cerivastatin-M1-glucuronide [extracellular space] <-> cerivastatin-M1-glucuronide [periplasm]

374. Glucuronate transport in via proton symport cerivastatin-M1-glucuronide, periplasmatic
   cerivastatin-M1-glucuronide [periplasm] + H+ [periplasm] -> cerivastatin-M1-glucuronide [cytosol] + H+ [cytosol]

375. cerivastatin-M23-glucuronide diffusion extracellular to periplasm
   cerivastatin-M23-glucuronide [extracellular space] <-> cerivastatin-M23-glucuronide [periplasm]

376. Glucuronate transport in via proton symport cerivastatin-M23-glucuronide, periplasmatic
   cerivastatin-M23-glucuronide [periplasm] + H+ [periplasm] -> cerivastatin-M23-glucuronide [cytosol] + H+ [cytosol]

377. Cyanate diffusion extracellular to periplasm
   Cyanate [extracellular space] <-> Cyanate [periplasm]

378. Cyanate transport via proton symport, periplasmatic
   Cyanate [periplasm] + H+ [periplasm] -> Cyanate [cytosol] + H+ [cytosol]

379. Cytidine diffusion extracellular to periplasm
   Cytidine [extracellular space] <-> Cytidine [periplasm]

380. cytidine transport in via proton symport, periplasmatic
   Cytidine [periplasm] + H+ [periplasm] -> Cytidine [cytosol] + H+ [cytosol]

381. Cytidine Transport in via Sodium Symport, periplasmatic
   Cytidine [periplasm] + Sodium [periplasm] -> Cytidine [cytosol] + Sodium [cytosol]

382. Clonazepam diffusion extracellular to periplasm
   Clonazepam [extracellular space] <-> Clonazepam [periplasm]

383. Deaminated Amiodarone Glucuronide (M14) diffusion extracellular to periplasm
   Deaminated Amiodarone Glucuronide (M14) [extracellular space] <-> Deaminated Amiodarone Glucuronide (M14) [periplasm]

384. Glucuronate transport in via proton symport Deaminated Amiodarone Glucuronide (M14), periplasmatic
   Deaminated Amiodarone Glucuronide (M14) [periplasm] + H+ [periplasm] -> Deaminated Amiodarone Glucuronide (M14) [cytosol] + H+ [cytosol]

385. beta-glucuronidase reaction product export Deaminated Amiodarone (M5), periplasmatic
   Deaminated Amiodarone (M5) [cytosol] -> Deaminated Amiodarone (M5) [periplasm]

386. Deaminated Amiodarone (M5) diffusion extracellular to periplasm
   Deaminated Amiodarone (M5) [extracellular space] <-> Deaminated Amiodarone (M5) [periplasm]

387. 2-deoxyadenosine diffusion extracellular to periplasm
   2-deoxyadenosine [extracellular space] <-> 2-deoxyadenosine [periplasm]

388. deoxyadenosine transport in via proton symport reversible, periplasmatic
   2-deoxyadenosine [periplasm] + H+ [periplasm] <-> 2-deoxyadenosine [cytosol] + H+ [cytosol]

389. Diclofenac Acyl Glucuronide diffusion extracellular to periplasm
   Diclofenac Acyl Glucuronide [extracellular space] <-> Diclofenac Acyl Glucuronide [periplasm]

390. Glucuronate transport in via proton symport Diclofenac Acyl Glucuronide, periplasmatic
   Diclofenac Acyl Glucuronide [periplasm] + H+ [periplasm] -> Diclofenac Acyl Glucuronide [cytosol] + H+ [cytosol]

391. beta-glucuronidase reaction product export Diclofenac, periplasmatic
   Diclofenac [cytosol] -> Diclofenac [periplasm]

392. Diclofenac diffusion extracellular to periplasm
   Diclofenac [extracellular space] <-> Diclofenac [periplasm]

393. deoxycholic acid diffusion extracellular to periplasm
   deoxycholic acid [extracellular space] <-> deoxycholic acid [periplasm]

394. Deoxycytidine diffusion extracellular to periplasm
   Deoxycytidine [extracellular space] <-> Deoxycytidine [periplasm]

395. deoxycytidine transport in via proton symport reversible, periplasmatic
   Deoxycytidine [periplasm] + H+ [periplasm] <-> Deoxycytidine [cytosol] + H+ [cytosol]

396. Di-N-Desethylamiodarone Glucuronide Conjugate (DDEA_Glc)  diffusion extracellular to periplasm
   Di-N-Desethylamiodarone Glucuronide Conjugate (DDEA_Glc) [extracellular space] <-> Di-N-Desethylamiodarone Glucuronide Conjugate (DDEA_Glc) [periplasm]

397. Glucuronate transport in via proton symport Di-N-Desethylamiodarone Glucuronide Conjugate (DDEA_Glc), periplasmatic
   Di-N-Desethylamiodarone Glucuronide Conjugate (DDEA_Glc) [periplasm] + H+ [periplasm] -> Di-N-Desethylamiodarone Glucuronide Conjugate (DDEA_Glc) [cytosol] + H+ [cytosol]

398. beta-glucuronidase reaction product export Di-N-Desethylamiodarone (DDEA), periplasmatic
   Di-N-Desethylamiodarone (DDEA) [cytosol] -> Di-N-Desethylamiodarone (DDEA) [periplasm]

399. Di-N-Desethylamiodarone (DDEA)  diffusion extracellular to periplasm
   Di-N-Desethylamiodarone (DDEA) [extracellular space] <-> Di-N-Desethylamiodarone (DDEA) [periplasm]

400. Desmethylastemozole Glucuronide diffusion extracellular to periplasm
   Desmethylastemozole Glucuronide [extracellular space] <-> Desmethylastemozole Glucuronide [periplasm]

401. Glucuronate transport in via proton symport Desmethylastemozole Glucuronide, periplasmatic
   Desmethylastemozole Glucuronide [periplasm] + H+ [periplasm] -> Desmethylastemozole Glucuronide [cytosol] + H+ [cytosol]

402. beta-glucuronidase reaction product export Desmethylastemizole, periplasmatic
   Desmethylastemizole [cytosol] -> Desmethylastemizole [periplasm]

403. Desmethylastemizole diffusion extracellular to periplasm
   Desmethylastemizole [extracellular space] <-> Desmethylastemizole [periplasm]

404. Gemcitabine diffusion extracellular to periplasm
   Gemcitabine [extracellular space] <-> Gemcitabine [periplasm]

405. Cytidine Deaminase (Gemcitabine), periplasmatic
   Gemcitabine + H2O + H+ -> 2,2-Difluorodeoxyuridine + Ammonium  (periplasm)

406. 2,2-Difluorodeoxyuridine diffusion extracellular to periplasm
   2,2-Difluorodeoxyuridine [extracellular space] <-> 2,2-Difluorodeoxyuridine [periplasm]

407. glycochenodeoxycholate diffusion extracellular to periplasm
   glycochenodeoxycholate [extracellular space] <-> glycochenodeoxycholate [periplasm]

408. Deoxyguanosine diffusion extracellular to periplasm
   Deoxyguanosine [extracellular space] <-> Deoxyguanosine [periplasm]

409. deoxyguanosine transport in via proton symport, periplasmatic
   Deoxyguanosine [periplasm] + H+ [periplasm] -> Deoxyguanosine [cytosol] + H+ [cytosol]

410. 2,3-dihydroxicinnamic acid diffusion extracellular to periplasm
   2,3-dihydroxicinnamic acid [extracellular space] <-> 2,3-dihydroxicinnamic acid [periplasm]

411. 2,3-dihydroxicinnamic acid transport in via proton symport reversible, periplasmatic
   2,3-dihydroxicinnamic acid [periplasm] + H+ [periplasm] <-> 2,3-dihydroxicinnamic acid [cytosol] + H+ [cytosol]

412. 3-(2,3-Dihydroxyphenyl)propanoate diffusion extracellular to periplasm
   3-(2,3-Dihydroxyphenyl)propanoate [extracellular space] <-> 3-(2,3-Dihydroxyphenyl)propanoate [periplasm]

413. 3-(2,3-Dihydroxyphenyl)propanoate transport in via proton symport reversible, periplasmatic
   3-(2,3-Dihydroxyphenyl)propanoate [periplasm] + H+ [periplasm] <-> 3-(2,3-Dihydroxyphenyl)propanoate [cytosol] + H+ [cytosol]

414. Digoxin 16-Glucuronide diffusion extracellular to periplasm
   Digoxin 16-Glucuronide [extracellular space] <-> Digoxin 16-Glucuronide [periplasm]

415. Glucuronate transport in via proton symport Digoxin 16-Glucuronide, periplasmatic
   Digoxin 16-Glucuronide [periplasm] + H+ [periplasm] -> Digoxin 16-Glucuronide [cytosol] + H+ [cytosol]

416. beta-glucuronidase reaction product export Digoxin, periplasmatic
   Digoxin [cytosol] -> Digoxin [periplasm]

417. Digoxin diffusion extracellular to periplasm
   Digoxin [extracellular space] <-> Digoxin [periplasm]

418. Deoxyinosine diffusion extracellular to periplasm
   Deoxyinosine [extracellular space] <-> Deoxyinosine [periplasm]

419. deoxyinosine transport in via proton symport, periplasmatic
   Deoxyinosine [periplasm] + H+ [periplasm] -> Deoxyinosine [cytosol] + H+ [cytosol]

420. Deleobuvir Glucuronide diffusion extracellular to periplasm
   Deleobuvir Glucuronide [extracellular space] <-> Deleobuvir Glucuronide [periplasm]

421. Glucuronate transport in via proton symport Deleobuvir Glucuronide, periplasmatic
   Deleobuvir Glucuronide [periplasm] + H+ [periplasm] -> Deleobuvir Glucuronide [cytosol] + H+ [cytosol]

422. beta-glucuronidase reaction product export Deleobuvir, periplasmatic
   Deleobuvir [cytosol] -> Deleobuvir [periplasm]

423. Deleobuvir diffusion extracellular to periplasm
   Deleobuvir [extracellular space] <-> Deleobuvir [periplasm]

424. Dimethylamine diffusion extracellular to periplasm
   Dimethylamine [extracellular space] <-> Dimethylamine [periplasm]

425. Dimethylamine transport via proton symport, reversible, periplasmatic
   Dimethylamine [periplasm] + H+ [periplasm] <-> Dimethylamine [cytosol] + H+ [cytosol]

426. Dimethyl sulfoxide diffusion extracellular to periplasm
   Dimethyl sulfoxide [extracellular space] <-> Dimethyl sulfoxide [periplasm]

427. Dimethyl sulfide diffusion extracellular to periplasm
   Dimethyl sulfide [extracellular space] <-> Dimethyl sulfide [periplasm]

428. beta-glucuronidase reaction product export 5-O-Desmethyl Donepezil, periplasmatic
   5-O-Desmethyl Donepezil [cytosol] -> 5-O-Desmethyl Donepezil [periplasm]

429. 5-O-Desmethyl Donepezil diffusion extracellular to periplasm
   5-O-Desmethyl Donepezil [extracellular space] <-> 5-O-Desmethyl Donepezil [periplasm]

430. beta-glucuronidase reaction product export 6-O-Desmethyldonepezil, periplasmatic
   6-O-Desmethyldonepezil [cytosol] -> 6-O-Desmethyldonepezil [periplasm]

431. 6-O-Desmethyldonepezil diffusion extracellular to periplasm
   6-O-Desmethyldonepezil [extracellular space] <-> 6-O-Desmethyldonepezil [periplasm]

432. Donepezil Metabolite M11 diffusion extracellular to periplasm
   Donepezil Metabolite M11 [extracellular space] <-> Donepezil Metabolite M11 [periplasm]

433. Glucuronate transport in via proton symport Donepezil Metabolite M11, periplasmatic
   Donepezil Metabolite M11 [periplasm] + H+ [periplasm] -> Donepezil Metabolite M11 [cytosol] + H+ [cytosol]

434. Donepezil Metabolite M12 diffusion extracellular to periplasm
   Donepezil Metabolite M12 [extracellular space] <-> Donepezil Metabolite M12 [periplasm]

435. Glucuronate transport in via proton symport Donepezil Metabolite M12, periplasmatic
   Donepezil Metabolite M12 [periplasm] + H+ [periplasm] -> Donepezil Metabolite M12 [cytosol] + H+ [cytosol]

436. Donepezil Metabolite M13 diffusion extracellular to periplasm
   Donepezil Metabolite M13 [extracellular space] <-> Donepezil Metabolite M13 [periplasm]

437. Glucuronate transport in via proton symport Donepezil Metabolite M13, periplasmatic
   Donepezil Metabolite M13 [periplasm] + H+ [periplasm] -> Donepezil Metabolite M13 [cytosol] + H+ [cytosol]

438. Donepezil Metabolite M14 diffusion extracellular to periplasm
   Donepezil Metabolite M14 [extracellular space] <-> Donepezil Metabolite M14 [periplasm]

439. Glucuronate transport in via proton symport Donepezil Metabolite M14, periplasmatic
   Donepezil Metabolite M14 [periplasm] + H+ [periplasm] -> Donepezil Metabolite M14 [cytosol] + H+ [cytosol]

440. beta-glucuronidase reaction product export Donepezil Metabolite M9, periplasmatic
   Donepezil Metabolite M9 [cytosol] -> Donepezil Metabolite M9 [periplasm]

441. Donepezil Metabolite M9 diffusion extracellular to periplasm
   Donepezil Metabolite M9 [extracellular space] <-> Donepezil Metabolite M9 [periplasm]

442. Etravarine Dihydroxylated Glucuronide diffusion extracellular to periplasm
   Etravarine Dihydroxylated Glucuronide [extracellular space] <-> Etravarine Dihydroxylated Glucuronide [periplasm]

443. Glucuronate transport in via proton symport Etravarine Dihydroxylated Glucuronide, periplasmatic
   Etravarine Dihydroxylated Glucuronide [periplasm] + H+ [periplasm] -> Etravarine Dihydroxylated Glucuronide [cytosol] + H+ [cytosol]

444. beta-glucuronidase reaction product export Etravarine Dihydroxylated (M4  M5  M6), periplasmatic
   Etravarine Dihydroxylated (M4, M5, M6) [cytosol] -> Etravarine Dihydroxylated (M4, M5, M6) [periplasm]

445. Etravarine Dihydroxylated (M4, M5, M6) diffusion extracellular to periplasm
   Etravarine Dihydroxylated (M4, M5, M6) [extracellular space] <-> Etravarine Dihydroxylated (M4, M5, M6) [periplasm]

446. Dihydroxyvoriconazole Glucuronide diffusion extracellular to periplasm
   Dihydroxyvoriconazole Glucuronide [extracellular space] <-> Dihydroxyvoriconazole Glucuronide [periplasm]